Glycine, serine and threonine metabolism in an organism or community that the file does not name
Subsystem of MEint2297 (joshamilton/Hamilton_acI_2017), a genome-scale metabolic model of an organism or community that the file does not name. It holds 15 reactions and 18 genes.
The model file names no subsystems; reactions are grouped by the subsystem or pathway that their identifiers have in BiGG, VMH, KEGG or MetaCyc, so a group may be only a fragment of its pathway.

1. L-Homoserine:NADP+ oxidoreductase, EC 1.1.1.3
   L-Homoserine <-> L-Aspartate4-semialdehyde  (cytosol)
   Genes: MEint2297_CDS_2702

2. L-Homoserine:NAD+ oxidoreductase, EC 1.1.1.3
   L-Homoserine <-> L-Aspartate4-semialdehyde  (cytosol)
   Genes: MEint2297_CDS_2702

3. 3-Phospho-D-glycerate:NAD+ 2-oxidoreductase, EC 1.1.1.95
   3-Phosphoglycerate <-> 3-Phosphonooxypyruvate  (cytosol)
   Genes: MEint2297_CDS_2391 or MEint2297_CDS_1537

4. 3-Phosphoserine:2-oxoglutarate aminotransferase, EC 2.6.1.52
   phosphoserine <-> 3-Phosphonooxypyruvate  (cytosol)
   Genes: MEint2297_CDS_2447 or MEint2297_CDS_2504

5. ATP:L-homoserine O-phosphotransferase, EC 2.7.1.39
   L-Homoserine <-> O-Phospho-L-homoserine  (cytosol)
   Genes: MEint2297_CDS_2704

6. O-Phospho-L-homoserine phospho-lyase (adding water), EC 4.2.3.1, 4.2.99.2
   O-Phospho-L-homoserine -> L-Threonine  (cytosol)
   Genes: MEint2297_CDS_2703

7. L-Threonine acetaldehyde-lyase, EC 4.1.2.5
   L-Threonine <-> Glycine + Acetaldehyde  (cytosol)
   Genes: MEint2297_CDS_1678

8. glycine:lipoylprotein oxidoreductase (decarboxylating and, EC 1.4.4.2
   Glycine + Lipoylprotein -> S-Aminomethyldihydrolipoylprotein  (cytosol)
   Genes: MEint2297_CDS_1435

9. S-aminomethyldihydrolipoylprotein:(6S)-tetrahydrofolate, EC 2.1.2.10
   S-Aminomethyldihydrolipoylprotein -> Dihydrolipolprotein  (cytosol)
   Genes: MEint2297_CDS_1430 and MEint2297_CDS_2316

10. dihydrolipoylprotein:NAD+ oxidoreductase, EC 1.8.1.4
   Dihydrolipolprotein <-> Lipoylprotein  (cytosol)
   Genes: (MEint2297_CDS_1430 and unknown genes or (MEint2297_CDS_1430 and MEint2297_CDS_1435)

11. 5,10-Methylenetetrahydrofolate:glycine hydroxymethyltransferase, EC 2.1.2.1
   Glycine <-> L-Serine  (cytosol)
   Genes: MEint2297_CDS_2711

12. L-Serine hydro-lyase (adding indoleglycerol-phosphate), EC 4.2.1.20
   L-Serine + Indoleglycerol phosphate -> L-Tryptophan + Glyceraldehyde3-phosphate  (cytosol)
   Genes: MEint2297_CDS_1850 and MEint2297_CDS_1849

13. ATP:L-aspartate 4-phosphotransferase, EC 2.7.2.4
   L-Aspartate <-> 4-Phospho-L-aspartate  (cytosol)
   Genes: MEint2297_CDS_2452

14. L-Aspartate-4-semialdehyde:NADP+ oxidoreductase (phosphorylating), EC 1.2.1.11
   4-Phospho-L-aspartate -> L-Aspartate4-semialdehyde  (cytosol)
   Genes: MEint2297_CDS_2453

15. L-O-Phosphoserine phosphohydrolase, EC 3.1.3.3
   phosphoserine -> L-Serine  (cytosol)
   Genes: MEint2297_CDS_1373 or MEint2297_CDS_1750